One subsystem of filtered-Reactions.tbl (DriesClose/Validation-PaRMMoSaHN), a genome-scale metabolic model of an organism or community that the file does not name: 38 reactions and 2 genes.

reaction | equation | compartment | EC | gene rule | PMID
Succinyl-CoA:acetyl-CoA C-acyltransferase | CoA + 3-Oxoadipyl-CoA => Acetyl-CoA + Succinyl-CoA | cytosol | 2.3.1.9, 2.3.1.16 | OCPOBL_18985 | -
acetyl-CoA:propanoyl-CoA 2-C-acetyltransferase | Acetyl-CoA + Propionyl-CoA <=> CoA + 2-Methylacetoacetyl-CoA | cytosol | 2.3.1.9, 2.3.1.16 | OCPOBL_18985 | -
butanoyl-CoA:acetyl-CoA C-butanoyltransferase | Acetyl-CoA + Butyryl-CoA <=> CoA + 3-Oxohexanoyl-CoA | cytosol | 2.3.1.9, 2.3.1.16 | OCPOBL_18985 | -
(S)-Hydroxyhexanoyl-CoA:NAD+ oxidoreductase | NAD + (S)-Hydroxyhexanoyl-CoA <=> H+ + NADH + 3-Oxohexanoyl-CoA | cytosol | 1.1.1.35 | OCPOBL_18975 | -
Octanoyl-CoA:acetyl-CoA C-acyltransferase | Acetyl-CoA + Octanoyl-CoA <=> CoA + 3-Oxodecanoyl-CoA | cytosol | 2.3.1.9, 2.3.1.16 | OCPOBL_18985 | -
(S)-Hydroxydecanoyl-CoA:NAD+ oxidoreductase | NAD + (S)-Hydroxydecanoyl-CoA <=> H+ + NADH + 3-Oxodecanoyl-CoA | cytosol | 1.1.1.35 | OCPOBL_18975 | -
myristoyl-CoA:acetylCoA C-myristoyltransferase | Acetyl-CoA + Myristoyl-CoA <=> CoA + 3-Oxopalmitoyl-CoA | cytosol | 2.3.1.9, 2.3.1.16 | OCPOBL_18985 | -
(S)-3-Hydroxyhexadecanoyl-CoA:NAD+ oxidoreductase | NAD + (S)-3-Hydroxyhexadecanoyl-CoA <=> H+ + NADH + 3-Oxopalmitoyl-CoA | cytosol | 1.1.1.35 | OCPOBL_18975 | -
Decanoyl-CoA:acetyl-CoA C-acyltransferase | Acetyl-CoA + Decanoyl-CoA <=> CoA + 3-Oxododecanoyl-CoA | cytosol | 2.3.1.9, 2.3.1.16 | OCPOBL_18985 | -
(S)-3-Hydroxydodecanoyl-CoA:NAD+ oxidoreductase | NAD + (S)-3-Hydroxydodecanoyl-CoA <=> H+ + NADH + 3-Oxododecanoyl-CoA | cytosol | 1.1.1.35 | OCPOBL_18975 | -
Hexanoyl-CoA:acetyl-CoA C-acyltransferase | Acetyl-CoA + Hexanoyl-CoA <=> CoA + 3-Oxooctanoyl-CoA | cytosol | 2.3.1.9, 2.3.1.16 | OCPOBL_18985 | -
(S)-Hydroxyoctanoyl-CoA:NAD+ oxidoreductase | NAD + (S)-Hydroxyoctanoyl-CoA <=> H+ + NADH + 3-Oxooctanoyl-CoA | cytosol | 1.1.1.35 | OCPOBL_18975 | -
rxn03796 | CoA + Benzoyl acetyl-CoA <=> H+ + Acetyl-CoA + Benzoyl-CoA | cytosol | 2.3.1.9, 2.3.1.16 | OCPOBL_18985 | -
Acyl-CoA:acetyl-CoA C-acyltransferase | Acetyl-CoA + Acyl-CoA <=> CoA + 3-Oxoacyl-CoA | cytosol | 2.3.1.9, 2.3.1.16 | OCPOBL_18985 | -
(3S)-3-Hydroxyacyl-CoA:NAD+ oxidoreductase | NAD + (S)-3-Hydroxyacyl-CoA <=> H+ + NADH + 3-Oxoacyl-CoA | cytosol | 1.1.1.35 | OCPOBL_18975 | -
Lauroyl-CoA:acetyl-CoA C-acyltransferase | Acetyl-CoA + Lauroyl-CoA <=> CoA + 3-Oxotetradecanoyl-CoA | cytosol | 2.3.1.9, 2.3.1.16 | OCPOBL_18985 | -
(S)-3-Hydroxytetradecanoyl-CoA:NAD+ oxidoreductase | H+ + NADH + 3-Oxotetradecanoyl-CoA => NAD + (S)-3-Hydroxytetradecanoyl-CoA | cytosol | 1.1.1.35 | OCPOBL_18975 | -
rxn07681 | Acetyl-CoA + OPC6-CoA <=> CoA + 3-Oxo-OPC8-CoA | cytosol | 2.3.1.9, 2.3.1.16 | OCPOBL_18985 | -
rxn07680 | NAD + 3-Hydroxy-OPC8-CoA <=> H+ + NADH + 3-Oxo-OPC8-CoA | cytosol | 1.1.1.35 | OCPOBL_18975 | -
rxn07685 | Acetyl-CoA + OPC4-CoA <=> CoA + 3-Oxo-OPC6-CoA | cytosol | 2.3.1.9, 2.3.1.16 | OCPOBL_18985 | -
rxn07684 | NAD + 3-Hydroxy-OPC6-CoA <=> H+ + NADH + 3-Oxo-OPC6-CoA | cytosol | 1.1.1.35 | OCPOBL_18975 | -
rxn07689 | Acetyl-CoA + (+)-7-Isojasmonic acid CoA <=> CoA + 3-Oxo-OPC4-CoA | cytosol | 2.3.1.9, 2.3.1.16 | OCPOBL_18985 | -
rxn07688 | NAD + 3-Hydroxy-OPC4-CoA <=> H+ + NADH + 3-Oxo-OPC4-CoA | cytosol | 1.1.1.35 | OCPOBL_18975 | -
rxn07727 | Acetyl-CoA + (4Z,7Z,10Z,13Z,16Z,19Z)-Docosahexaenoyl-CoA <=> CoA + (6Z,9Z,12Z,15Z,18Z,21Z)-3-Oxotetracosahexa-6,9,12,15,18,21-enoyl-CoA | cytosol | 2.3.1.9, 2.3.1.16 | OCPOBL_18985 | -
rxn07743 | Acetyl-CoA + (4Z,7Z,10Z,13Z,16Z)-Docosapentaenoyl-CoA <=> CoA + (6Z,9Z,12Z,15Z,18Z)-3-Oxotetracosapenta-6,9,12,15,18-enoyl-CoA | cytosol | 2.3.1.9, 2.3.1.16 | OCPOBL_18985 | -
7-methyl-3-oxo-6-octenoyl-CoA:acetyl-CoA C-acyltransferase | CoA + 7-Methyl-3-oxo-6-octenoyl-CoA <=> Acetyl-CoA + 5-Methylhex-4-enoyl-CoA | cytosol | 2.3.1.9, 2.3.1.16 | OCPOBL_18985 | -
3-methylcrotonyl-CoA:acetyl-CoA C-acyltransferase | CoA + 5-Methyl-3-oxo-4-hexenoyl-CoA <=> H+ + Acetyl-CoA + Dimethylacryloyl-CoA | cytosol | 2.3.1.9, 2.3.1.16 | OCPOBL_18985 | -
(S)-3-Hydroxybutanoyl-CoA:NAD+ oxidoreductase | NAD + (S)-3-Hydroxybutyryl-CoA <=> H+ + NADH + Acetoacetyl-CoA | cytosol | 1.1.1.35 | OCPOBL_18975 | -
3alpha,7alpha,24-trihydroxy-5beta-cholestanoyl-CoA:NAD+ oxidoreductase | NAD + 3alpha,7alpha,24-Trihydroxy-5beta-cholestanoyl-CoA <=> H+ + NADH + 3alpha,7alpha-Dihydroxy-5beta-24-oxocholestanoyl-CoA | cytosol | 1.1.1.35 | OCPOBL_18975 | -
acetyl-CoA C-acyltransferase, putative / 3-ketoacyl-CoA thiolase, putative | CoA + 3alpha,7alpha-Dihydroxy-5beta-24-oxocholestanoyl-CoA => Propionyl-CoA + Chenodeoxyglycocholoyl-CoA | cytosol | 2.3.1.9, 2.3.1.16 | OCPOBL_18985 | -
3alpha,7alpha,12alpha,24-tetrahydroxy-5beta-cholestanoyl-CoA:NAD+ oxidoreductase | NAD + 3alpha,7alpha,12alpha,24-Tetrahydroxy-5beta-cholestanoyl-CoA <=> H+ + NADH + 3alpha,7alpha,12alpha-Trihydroxy-5beta-24-oxocholestanoyl-CoA | cytosol | 1.1.1.35 | OCPOBL_18975 | -
3alpha,7alpha,12alpha,24-tetrahydroxy-5beta-cholestanoyl-CoA:NAD+ oxidoreductase | NAD + (24R,25R)-3alpha,7alpha,12alpha,24-Tetrahydroxy-5beta-cholestan-26- oyl-CoA <=> H+ + NADH + 3alpha,7alpha,12alpha-Trihydroxy-5beta-24-oxocholestanoyl-CoA | cytosol | 1.1.1.35 | OCPOBL_18975 | -
(3S)-3-Hydroxyacyl-CoA:NAD+ oxidoreductase | NAD + (Hydroxymethylphenyl)succinyl-CoA <=> H+ + NADH + Benzoylsuccinyl-CoA | cytosol | 1.1.1.35 | OCPOBL_18975 | -
(S)-3-hydroxyacyl-CoA:NAD+ oxidoreductase | H+ + NADH + 3-Oxoadipyl-CoA => NAD + (3S)-3-Hydroxyadipyl-CoA | cytosol | 1.1.1.35 | OCPOBL_18975 | -
3-hydroxy-5-methylhex-4-enoyl-CoA:NAD+ oxidoreductase | NAD + 3-Hydroxy-5-methylhex-4-enoyl-CoA <=> H+ + NADH + 5-Methyl-3-oxo-4-hexenoyl-CoA | cytosol | 1.1.1.35 | OCPOBL_18975 | -
3-hydroxyacyl-CoA dehydrogenase (3-oxooctadecanoyl-CoA) | NAD + (S)-3-Hydroxyoctadecanoyl-CoA => H+ + NADH + 3-Oxostearoyl-CoA | cytosol | 1.1.1.35 | OCPOBL_18975 | -
3-ketoacyl-CoA thiolase | CoA + 3-Oxostearoyl-CoA => H+ + Acetyl-CoA + Palmitoyl-CoA | cytosol | 2.3.1.9, 2.3.1.16 | OCPOBL_18985 | -
3-Hydroxy-2-methylpropanoate:NAD+ oxidoreductase | NAD + (2R)-3-hydroxy-2-methylpropanoate <=> H+ + NADH + (2S)-2-methyl-3-oxopropanoate | cytosol | 1.1.1.35 | OCPOBL_18975 | -

Genes: OCPOBL_18985, OCPOBL_18975

Subsystem: fatty acid salvage